Glycerolipid metabolism in an organism or community that the file does not name
Subsystem of I2R16 (sirno/misosoup), a genome-scale metabolic model of an organism or community that the file does not name. It holds 3 reactions and 6 genes.
The model file names no subsystems; reactions are grouped by the subsystem or pathway that their identifiers have in BiGG, VMH, KEGG or MetaCyc, so a group may be only a fragment of its pathway.

reaction | equation | compartment | EC | gene rule | PMID
Alcohol dehydrogenase  glycerol  NADP | D-Glyceraldehyde + H+ + NADPH → Glycerol + NADP+ | cytosol | 1.1.1.72 | SEED_fig_6666666_304747_peg_3991 or SEED_fig_6666666_304747_peg_47 | -
Dihydroxyacetone kinase | ATP + Dihydroxyacetone → ADP + Dihydroxyacetone phosphate + H+ | cytosol | 2.7.1.29 | SEED_fig_6666666_304747_peg_2979 | -
D-Glyceraldehyde dehydrogenase | D-Glyceraldehyde + H2O + NAD+ → (R)-Glycerate + 2 H+ + NADH | cytosol | 1.2.1.3 | SEED_fig_6666666_304747_peg_107 or SEED_fig_6666666_304747_peg_222 or SEED_fig_6666666_304747_peg_3171 | -